# Sulfur cycle - Sphingobacterium sp. DR205
KEGG pathway spdr01320
Organism: Sphingobacterium sp. DR205 (Prokaryotes > Bacteria > Bacteroidota > Sphingobacterium)
Projected from a reference pathway through KEGG orthologs, so not all of it need apply to this organism.
Class: Pathway map

Assimilatory sulfate reduction, sulfate => H2S (module M00176, partly present)
1) Sulfate => Adenylyl sulfate. ATP + Sulfate <=> Diphosphate + Adenylyl sulfate (R00529, EC 2.7.7.4). Catalysed by sulfate adenylyltransferase subunit 1: G6053_13870; sulfate adenylyltransferase subunit 2: cysD (G6053_13865).
2) Adenylyl sulfate => 3'-Phosphoadenylyl sulfate. Reaction R00509. No gene is listed for this step.
3) 3'-Phosphoadenylyl sulfate => Sulfite. Thioredoxin + 3'-Phosphoadenylyl sulfate <=> Thioredoxin disulfide + Sulfite + Adenosine 3',5'-bisphosphate (R02021, EC 1.8.4.8). Catalysed by phosphoadenosine phosphosulfate reductase: G6053_13860.
4) Sulfite => Hydrogen sulfide. Hydrogen sulfide + 3 NADP+ + 3 H2O <=> Sulfite + 3 NADPH + 3 H+ (R00858, EC 1.8.1.2). Catalysed by sulfite reductase (NADPH) flavoprotein alpha-component: G6053_09035. Alternatively: Hydrogen sulfide + 6 Oxidized ferredoxin + 3 H2O <=> Sulfite + 6 Reduced ferredoxin + 6 H+ (R00859, EC 1.8.7.1). Catalysed by sulfite reductase (ferredoxin): G6053_13845.

Further reactions
Thiosulfate => Tetrathionate. 2 Thiosulfate + 2 Ferricytochrome c <=> Tetrathionate + 2 Ferrocytochrome c (R00029, EC 1.8.2.2). Catalysed by thiosulfate dehydrogenase: G6053_04370.
Hydrogen sulfide => L-Cysteine. O-Acetyl-L-serine + Hydrogen sulfide <=> L-Cysteine + Acetate (R00897, EC 2.5.1.47). Catalysed by cysteine synthase: G6053_19740.

Modules complete in this genome
Cysteine biosynthesis, serine => cysteine (M00021)
